CG (cumbof/muODE): 3-chlorotoluene degradation II
Organism: an organism or community that the file does not name
14 reactions and 8 genes.

1. 4-hydroxybenzaldehyde:NAD+ oxidoreductase (rxn00957_c0), EC 1.2.1.64
   H2O + NAD + p-Hydroxybenzaldehyde ⇌ 2 H+ + NADH + 4-Hydroxybenzoate  (cytosol)
   Genes: CP102272_1_873
   KEGG R01293; MetaNetX MNXR105209

2. Aromatic alcohol:NAD+ oxidoreductase (rxn01293_c0), EC 1.1.1.90
   NAD + Phenylcarbinol ⇌ H+ + NADH + Benzaldehyde  (cytosol)
   Genes: CP102272_1_874
   KEGG R01487, R01763; MetaNetX MNXR96362

3. Benzaldehyde:NAD+ oxidoreductase (rxn01032_c0), EC 1.2.1.28
   H2O + NAD + Benzaldehyde ⇌ 2 H+ + NADH + Benzoate  (cytosol)
   Genes: CP102272_1_873
   KEGG R01419, R01486; MetaNetX MNXR96365

4. cyclohexanol:NAD+ oxidoreductase (rxn01597_c0), EC 1.1.1.90
   H+ + NADH + Cyclohexanone ⇌ NAD + Hexalin  (cytosol)
   Genes: CP102272_1_874
   KEGG R02229; MetaNetX MNXR107392

5. Phenylethylalcohol:NAD+ oxidoreductase (rxn01902_c0), EC 1.1.1.1
   NAD + 2-phenylethanol ⇌ H+ + NADH + alpha-Tolualdehyde  (cytosol)
   Genes: CP102272_1_1549 or CP102272_1_1612 or CP102272_1_1655 or CP102272_1_22 or CP102272_1_2218 or CP102272_1_3946 or CP102272_1_874
   KEGG R02611; MetaNetX MNXR95722

6. 4-Hydroxyphenylethanol:NAD+ oxidoreductase (rxn02996_c0), EC 1.1.1.1
   NAD + Tyrosol ⇌ H+ + NADH + 4-Hydroxyphenylacetaldehyde  (cytosol)
   Genes: CP102272_1_1549 or CP102272_1_1612 or CP102272_1_1655 or CP102272_1_22 or CP102272_1_2218 or CP102272_1_3946 or CP102272_1_874
   KEGG R04304; MetaNetX MNXR108795

7. p-Cumic alcohol:NAD+ oxidoreductase (rxn03547_c0), EC 1.1.1.90
   NAD + p-Cumic alcohol ⇌ H+ + NADH + Cuminaldehyde  (cytosol)
   Genes: CP102272_1_874
   KEGG R05232; MetaNetX MNXR109408

8. 4-Methylbenzyl alcohol:NAD+ oxidoreductase (rxn03594_c0), EC 1.1.1.90
   NAD + 4-Tolylcarbinol ⇌ H+ + NADH + p-Tolualdehyde  (cytosol)
   Genes: CP102272_1_874
   KEGG R05282; MetaNetX MNXR95030

9. p-Methylbenzaldehyde:NADP+ oxidoreductase (rxn03601_c0), EC 1.2.1.28
   H2O + NADP + p-Tolualdehyde ⇌ 2 H+ + NADPH + Toluate  (cytosol)
   KEGG R05289; MetaNetX MNXR109459

10. Benzyl alcohol dehydrogenase (rxn03649_c0), EC 1.1.1.90
   NAD + 3-methylbenzylalcohol ⇌ H+ + NADH + m-Tolualdehyde  (cytosol)
   Genes: CP102272_1_874
   KEGG R05347; MetaNetX MNXR94914

11. rxn03935 (rxn03935_c0), EC 1.2.1.28
   H2O + NADP + m-Tolualdehyde ⇌ 2 H+ + NADPH + m-toluate  (cytosol)
   KEGG R05664; MetaNetX MNXR109746

12. rxn03650 (rxn03650_c0), EC 1.1.1.90
   NAD + 2-Methylbenzyl alcohol ⇌ H+ + NADH + o-Tolualdehyde  (cytosol)
   Genes: CP102272_1_874
   KEGG R05348; MetaNetX MNXR109500

13. rxn03934 (rxn03934_c0), EC 1.2.1.28
   H2O + NADP + o-Tolualdehyde ⇌ 2 H+ + NADPH + o-Toluate  (cytosol)
   KEGG R05663; MetaNetX MNXR109745

14. 3-hydroxybenzaldehyde:NAD+ oxidoreductase (rxn07482_c0), EC 1.2.1.64
   H2O + NAD + 3-Hydroxybenzaldehyde ⇌ 2 H+ + NADH + 3-Hydroxybenzoate  (cytosol)
   Genes: CP102272_1_873
   KEGG R07667; MetaNetX MNXR111262